Ec_iAF1260 (cdanielmachado/framed): Folate Metabolism
Organism: an organism or community that the file does not name
6 reactions and 8 genes.

1. Glycolaldehyde dehydrogenase, EC 1.2.1.21
   Glycolaldehyde + H2O + NAD+ => Glycolate + 2 H + Nicotinamide adenine dinucleotide reduced  (cytosol)
   Genes: aldA

2. formyltetrahydrofolate deformylase, EC 3.5.1.10
   10 Formyltetrahydrofolate + H2O => Formate + H + 5 6 7 8 Tetrahydrofolate  (cytosol)
   Genes: purU

3. Glycine Cleavage System, EC 1.4.4.2, 1.8.1.4, 2.1.2.10
   Glycine + NAD+ + 5 6 7 8 Tetrahydrofolate => CO2 + 5 10 Methylenetetrahydrofolate + Nicotinamide adenine dinucleotide reduced + Ammonium  (cytosol)
   Genes: gcvH and gcvP and gcvT and lpd

4. methylenetetrahydrofolate dehydrogenase NADP, EC 1.5.1.5
   5 10 Methylenetetrahydrofolate + NADP+ <=> 5 10 Methenyltetrahydrofolate + Nicotinamide adenine dinucleotide phosphate reduced  (cytosol)
   Genes: folD

5. methenyltetrahydrofolate cyclohydrolase, EC 3.5.4.9
   H2O + 5 10 Methenyltetrahydrofolate <=> 10 Formyltetrahydrofolate + H  (cytosol)
   Genes: folD

6. 5 10 methylenetetrahydrofolate reductase NADH, EC 1.5.1.20
   2 H + 5 10 Methylenetetrahydrofolate + Nicotinamide adenine dinucleotide reduced => 5 Methyltetrahydrofolate + NAD+  (cytosol)
   Genes: metF

Genes: purU, aldA, gcvH, gcvP, gcvT, lpd, folD, metF